Phenylobacterium-zucineum (paromita98/RECONSTRUCTION-OF-GENOME-SCALE-METABOLIC-MODEL): ubiquinol-6 biosynthesis from 4-hydroxybenzoate (eukaryotic)
Organism: Phenylobacterium zucineum
13 reactions and 3 genes.

- S-Adenosyl-L-methionine + 3-Hexaprenyl-4,5-dihydroxybenzoate ⇌ H+ + S-Adenosyl-homocysteine + 3-Hexaprenyl-4-hydroxy-5-methoxybenzoate in the cytosol. S-adenosyl-L-methionine:3-hexaprenyl-4,5-dihydroxylate O-methyltransferase (EC 2.1.1.114), encoded by NC_011144_1_929582_930325.
- S-Adenosyl-L-methionine + 3-Demethylubiquinone-9 ⇌ S-Adenosyl-homocysteine + Ubiquinone-9 in the cytosol. S-adenosyl-L-methionine:2-nonaprenyl-3-methyl-5-hydroxy-6-methoxy-1,4-benzoquinone 3-O-methyltransferase (EC 2.1.1.64), encoded by NC_011144_1_929576_930322.
- S-Adenosyl-L-methionine + 2-Octaprenyl-3-methyl-5-hydroxy-6-methoxy-1,4-benzoquinol ⇌ H+ + S-Adenosyl-homocysteine + Ubiquinol-8 in the cytosol. 5-demethylubiquinone-8 methyltransferase (EC 2.1.1.64), encoded by NC_011144_1_929576_930322.
- S-Adenosyl-L-methionine + 2-Octaprenyl-3-methyl-5-hydroxy-6-methoxy-1,4-benzoquinone ⇌ H+ + S-Adenosyl-homocysteine + Ubiquinone-8 in the cytosol. 3-demethylubiquinone-9 3-o-methyltransferase (EC 2.1.1.64), encoded by NC_011144_1_929576_930322.
- S-Adenosyl-L-methionine + 2-Hexaprenyl-3-methyl-5-hydroxy-6-methoxy-1,4-benzoquinone ⇌ S-Adenosyl-homocysteine + Ubiquinone-6 in the cytosol. S-adenosyl-L-methionine:2-hexaprenyl-3-methyl-5-hydroxy-6-methoxy-1,4-benzoquinone 3-O-methyltransferase (EC 2.1.1.114), encoded by NC_011144_1_929582_930325.
- S-Adenosyl-L-methionine + 3-Polyprenyl-4,5-dihydroxybenzoate ⇌ H+ + S-Adenosyl-homocysteine + 3-Polyprenyl-4-hydroxy-5-methoxybenzoate in the cytosol. S-adenosyl-L-methionine:3-Polyprenyl-4,5-dihydroxylate5-O-methyltransferase (EC 2.1.1.114), encoded by NC_011144_1_929582_930325.
- S-Adenosyl-L-methionine + 2-Polyprenyl-3-methyl-5-hydroxy-6-methoxy-1,4-benzoquinone ⇌ H+ + S-Adenosyl-homocysteine + Q in the cytosol. R08781 (EC 2.1.1.64), encoded by NC_011144_1_929576_930322.
- S-Adenosyl-L-methionine + 2-Hexaprenyl-6-methoxy-1,4-benzoquinone → H+ + S-Adenosyl-homocysteine + 2-Hexaprenyl-3-methyl-6-methoxy-1,4-benzoquinone in the cytosol. rxn03391 (EC 2.1.1.201), encoded by NC_011144_1_3879274_3878531.
- S-Adenosyl-L-methionine + 2-Octaprenyl-6-methoxy-1,4-benzoquinone → H+ + S-Adenosyl-homocysteine + 2-Octaprenyl-3-methyl-6-methoxy-1,4-benzoquinone in the cytosol. rxn03397_c0 (EC 2.1.1.201), encoded by NC_011144_1_3879274_3878531.
- 4-Hydroxybenzoate + all-trans-Hexaprenyl diphosphate → H+ + PPi + 3-Hexaprenyl-4-hydroxybenzoate in the cytosol. rxn03894 (EC 2.5.1.39), no gene assigned.
- 4-Hydroxybenzoate + Solanesyl diphosphate → H+ + PPi + Nonaprenyl-4-hydroxybenzoate in the cytosol. solanesyl-diphosphate:4-hydroxybenzoate nonaprenyltransferase (EC 2.5.1.39), no gene assigned.
- S-Adenosyl-L-methionine + 2-Octaprenyl-6-methoxy-1,4-benzoquinol → H+ + S-Adenosyl-homocysteine + 2-Octaprenyl3-methyl-6-methoxy- 1,4-benzoquinol in the cytosol. 2-Octaprenyl-6-methoxy-benzoquinol methylase (EC 2.1.1.201), encoded by NC_011144_1_3879274_3878531.
- S-Adenosyl-L-methionine + 2-Polyprenyl-6-methoxy-1,4-benzoquinone → H+ + S-Adenosyl-homocysteine + 2-Polyprenyl-3-methyl-6-methoxy-1,4-benzoquinone in the cytosol. R08774 (EC 2.1.1.201), encoded by NC_011144_1_3879274_3878531.

Genes: NC_011144_1_929582_930325, NC_011144_1_3879274_3878531, NC_011144_1_929576_930322